One subsystem of Path2Models BMID000000142375, a genome-scale metabolic model of Mycoplasma fermentans (strain ATCC 19989 / NBRC 14854 / NCTC 10117 / PG18): 10 reactions and 8 genes.
The model assigns no subsystems; reactions are grouped by the KEGG pathway of their KEGG reaction, so a group may be only a fragment of its pathway. Arrows are two-way because the pipeline did not curate directions.

1. ATP:alpha-D-glucose 6-phosphotransferase, EC 2.7.1.1, 2.7.1.2
   H(+) + alpha-D-glucose 6-phosphate(2-) + ADP <=> ATP + alpha-D-glucose  (intracellular)
   Genes: MBIO_0731

2. alpha-D-Glucose 6-phosphate phosphohydrolase, EC 3.1.3.9
   H2O + alpha-D-glucose 6-phosphate(2-) <=> phosphate + alpha-D-glucose  (intracellular)
   Genes: MBIO_0731

3. UTP:alpha-D-glucose-1-phosphate uridylyltransferase, EC 2.7.7.9
   H(+) + diphosphate(3-) + UDP-D-glucose(2-) <=> H(+) + UTP (3-) + alpha-D-glucose 1-phosphate(2-)  (intracellular)
   Genes: MBIO_0069

4. UTP:D-Tagatose 6-phosphate 1-phosphotransferase, EC 2.7.1.11
   2 H(+) + D-tagatose 1,6-bisphosphate + UDP <=> UTP (3-) + D-tagatofuranose 6-phosphate(2-)  (intracellular)
   Genes: MBIO_0422

5. ATP:D-tagatose-6-phosphate 1-phosphotransferase, EC 2.7.1.11, 2.7.1.144, 2.7.1.145, 2.7.1.56
   H(+) + D-tagatose 1,6-bisphosphate + ADP <=> ATP + D-tagatofuranose 6-phosphate(2-)  (intracellular)
   Genes: MBIO_0422

6. CTP:D-Tagatose 6-phosphate 1-phosphotransferase, EC 2.7.1.11
   2 H(+) + D-tagatose 1,6-bisphosphate + CDP <=> CTP(3-) + D-tagatofuranose 6-phosphate(2-)  (intracellular)
   Genes: MBIO_0422

7. ITP:D-Tagatose 6-phosphate 1-phosphotransferase, EC 2.7.1.11
   2 H(+) + D-tagatose 1,6-bisphosphate + IDP <=> ITP(3-) + D-tagatofuranose 6-phosphate(2-)  (intracellular)
   Genes: MBIO_0422

8. UDP-glucose 4-epimerase, EC 5.1.3.2
   UDP-D-glucose(2-) <=> UDP-alpha-D-galactose  (intracellular)
   Genes: MBIO_0642

9. Protein-N(pai)-phosphohistidine:N-Acetyl-D-galactosamine N(pai)-phosphotransferase, EC 2.7.1.69
   2 H(+) + Protein histidine + N-acetyl-D-galactosamine 6-phosphate <=> N-acetyl-D-galactosamine + Protein N(pi)-phospho-L-histidine  (intracellular)
   Genes: MBIO_0031 or MBIO_0032 or MBIO_0033 or MBIO_0034

10. Protein-N(pai)-phosphohistidine:D-Galactosamine N(pai)-phosphotransferase, EC 2.7.1.69
   2 H(+) + D-galactosamine 6-phosphate + Protein histidine <=> Protein N(pi)-phospho-L-histidine + D-Chondrosamine  (intracellular)
   Genes: MBIO_0034

Subsystem: Galactose metabolism